One subsystem of AGORA2 Escherichia coli O104 H4 str 2009EL 2050, a genome-scale metabolic model of Escherichia coli O104 H4 str 2009EL 2050, version 2.01: 6 reactions and 8 genes.

1. Carnityl-CoA dehydratse, EC 4.2.1.149
   L-Carnitinyl-CoA <=> crotonobetainyl-CoA + Water  (cytosol)
   Genes: O3M_RS22140 or WP_000004397.1

2. 2,3-dihydroxybenzoate adenylate synthase, EC 2.7.7.58
   2,3-Dihydroxybenzoate + ATP + proton => (2,3-Dihydroxybenzoyl)adenylate + Diphosphate  (cytosol)
   Genes: O3M_RS19405

3. Protein arginine iminohydrolase
   L-Arginyl-Protein + Water + proton <=> Ammonium + Protein L-citrulline  (cytosol)
   Genes: O3M_RS19755

4. NADPH protein-disulfide oxidoreductase
   Nicotinamide adenine dinucleotide phosphate + Protein dithiol <=> proton + Nicotinamide adenine dinucleotide phosphate - reduced + Protein disulfide  (cytosol)
   Genes: O3M_RS23855

5. triphosphoribosyl-dephospho-CoA synthase
   ATP + Dephospho-CoA + proton <=> Adenine + 2-(5-triphosphoribosyl)-3-dephospho-CoA  (cytosol)
   Genes: O3M_RS07205 or WP_001295473.1

6. Peptide-methionine thioredoxin-disulfide S-oxidoreductase
   Water + Peptide-L-methionine + Oxidized thioredoxin <=> Peptide-L-methionine (R)-S-oxide + Reduced thioredoxin  (cytosol)
   Genes: O3M_RS11460

Genes: O3M_RS22140, WP_000004397.1, O3M_RS19405, O3M_RS19755, O3M_RS23855, O3M_RS07205, WP_001295473.1, O3M_RS11460

Subsystem: Others